Cardiolipin Biosynthesis CL(8:0/a-15:0/i-16:0/20:0) (PW422984)

Organism: Mus musculus
Category: Metabolic
Propagated by homology from PW365136

Summary:
Cardiolipin (CL) is an important component of the inner mitochondrial membrane where it constitutes about 20% of the total lipid composition. It is essential for the optimal function of numerous enzymes that are involved in mitochondrial energy metabolism (Wikipedia). Cardiolipin biosynthesis occurs mainly in the mitochondria, but there also exists an alternative synthesis route for CDP-diacylglycerol that takes place in the endoplasmic reticulum. This second route may supplement this pathway. All membrane-localized enzymes are coloured dark green in the image. First, dihydroxyacetone phosphate (or glycerone phosphate) from glycolysis is used by the cytosolic enzyme glycerol-3-phosphate dehydrogenase [NAD(+)] to synthesize sn-glycerol 3-phosphate. Second, the mitochondrial outer membrane enzyme glycerol-3-phosphate acyltransferase esterifies an acyl-group to the sn-1 position of sn-glycerol 3-phosphate to form 1-acyl-sn-glycerol 3-phosphate (lysophosphatidic acid or LPA). Third, the enzyme 1-acyl-sn-glycerol-3-phosphate acyltransferase converts LPA into phosphatidic acid (PA or 1,2-diacyl-sn-glycerol 3-phosphate) by esterifying an acyl-group to the sn-2 position of the glycerol backbone. PA is then transferred to the inner mitochondrial membrane to continue cardiolipin synthesis. Fourth, magnesium-dependent phosphatidate cytidylyltransferase catalyzes the conversion of PA into CDP-diacylglycerol. Fifth, CDP-diacylglycerol--glycerol-3-phosphate 3-phosphatidyltransferase synthesizes phosphatidylglycerophosphate (PGP). Sixth, phosphatidylglycerophosphatase and protein-tyrosine phosphatase dephosphorylates PGP to form phosphatidylglycerol (PG). Last, cardiolipin synthase catalyzes the synthesis of cardiolipin by transferring a phosphatidyl group from a second CDP-diacylglycerol to PG. It requires a divalent metal cation cofactor.

Reactions among these elements:
1. Dihydroxyacetone phosphate + NADH => Glycerol 3-phosphate + NAD; enzyme: Glycerol-3-phosphate dehydrogenase [NAD(+)], cytoplasmic (Gpd1)
2. Octanoyl-CoA + Glycerol 3-phosphate => Coenzyme A + LysoPA(8:0/0:0); enzyme: Glycerol-3-phosphate acyltransferase (Gpam)
3. LysoPA(8:0/0:0) + Anteisopentadecanoyl-CoA => Coenzyme A + PA(8:0/a-15:0); enzyme: 1-Acyl-sn-glycerol-3-phosphate acyltransferase epsilon

Proteins:
Glycerol-3-phosphate dehydrogenase [NAD(+)], cytoplasmic (Gpd1, P13707); Glycerol-3-phosphate dehydrogenase [NAD(+)], cytoplasmic (Gpd1, Q5DTS5); 1-Acyl-sn-glycerol-3-phosphate acyltransferase epsilon (Agpat5, Q9D1E8); 1-acyl-sn-glycerol-3-phosphate acyltransferase epsilon (Agpat5, Q8CGN6); Phosphatidate cytidylyltransferase 2 (Cds2, Q99L43); Phosphatidate cytidylyltransferase 2 (Cds2, Q6NSU1); CDP-diacylglycerol--glycerol-3-phosphate 3-phosphatidyltransferase, mitochondrial (Pgs1, Q8BHF7); CDP-diacylglycerol--glycerol-3-phosphate 3-phosphatidyltransferase, mitochondrial (Pgs1, Q8R4R7); Phosphatidylglycerophosphatase and protein-tyrosine phosphatase 1 (Ptpmt1, Q66GT5); Phosphatidylglycerophosphatase and protein-tyrosine phosphatase 1 (Ptpmt1, Q9D622); Glycerol-3-phosphate acyltransferase; Cardiolipin synthase

Genes in the diagram:
Gpam, Crls1

Metabolites:
Anteisopentadecanoyl-CoA; Coenzyme A; Cytidine monophosphate; Cytidine triphosphate; Dihydroxyacetone phosphate; Glycerol 3-phosphate; Hydrogen Ion; LysoPA(8:0/0:0); NAD; NADH; Octanoyl-CoA; PA(8:0/a-15:0); PG(16:0/16:0); Phosphate; Pyrophosphate; Water